One subsystem of KBase model GCF_000412695.1, a genome-scale metabolic model of Metapseudomonas resinovorans NBRC 106553: 5 reactions and 6 genes.
The model file names no subsystems; reactions are grouped by the subsystem or pathway that their identifiers have in BiGG, VMH, KEGG or MetaCyc, so a group may be only a fragment of its pathway.

- L-Proline [extracellular space] + Na+ [extracellular space] <-> L-Proline [cytosol] + Na+ [cytosol]. Na+/Proline-L symporter, encoded by PCA10_RS21125.
- H+ [extracellular space] + L-Lactate [extracellular space] <-> H+ [cytosol] + L-Lactate [cytosol]. L-lactate reversible transport via proton symport, encoded by PCA10_RS24605.
- L-Lysine [extracellular space] + H+ [extracellular space] <-> L-Lysine [cytosol] + H+ [cytosol]. L-lysine reversible transport via proton symport, encoded by PCA10_RS23820.
- Phosphate [extracellular space] + 3 Na+ [extracellular space] <-> Phosphate [cytosol] + 3 Na+ [cytosol]. phosphate transport in/out via three Na+ symporter (EC 2.A.58.-.-), encoded by PCA10_RS25325 and PCA10_RS01265 and PCA10_RS00480.
- Ca2+ [extracellular space] + H+ [cytosol] -> Ca2+ [cytosol] + H+ [extracellular space]. calcium transport in/out via proton antiporter (EC 2.A.19.-.-), no gene assigned.

Genes: PCA10_RS21125, PCA10_RS24605, PCA10_RS23820, PCA10_RS25325, PCA10_RS01265, PCA10_RS00480

Subsystem: Transport, extracellular